# Purine metabolism - Burkholderia glumae LMG 2196 = ATCC 33617
KEGG pathway bgu00230
Organism: Burkholderia glumae LMG 2196 = ATCC 33617 (Prokaryotes > Bacteria > Betaproteobacteria > Burkholderia)
Projected from a reference pathway through KEGG orthologs, so not all of it need apply to this organism.
Only part of this genome's gene assignments is listed here.
Class: Metabolism > Nucleotide metabolism

[De novo purine biosynthesis, PRPP + glutamine => IMP (module M00048, complete in this genome)]
(1) 5-Phospho-alpha-D-ribose 1-diphosphate + L-Glutamine => 5-Phosphoribosylamine. 5-Phosphoribosylamine + Diphosphate + L-Glutamate <=> L-Glutamine + 5-Phospho-alpha-D-ribose 1-diphosphate + H2O (R01072, EC 2.4.2.14). Catalysed by amidophosphoribosyltransferase: purF (KS03_5067).
(2) 5-Phosphoribosylamine => 5'-Phosphoribosylglycinamide. ATP + 5-Phosphoribosylamine + Glycine <=> ADP + Orthophosphate + 5'-Phosphoribosylglycinamide (R04144, EC 6.3.4.13). Catalysed by phosphoribosylamine---glycine ligase: purD (KS03_81).
(3) 5'-Phosphoribosylglycinamide => 5'-Phosphoribosyl-N-formylglycinamide. 10-Formyltetrahydrofolate + 5'-Phosphoribosylglycinamide <=> Tetrahydrofolate + 5'-Phosphoribosyl-N-formylglycinamide (R04325, EC 2.1.2.2). Catalysed by phosphoribosylglycinamide formyltransferase 1: purN (KS03_327). Alternatively: Formate + ATP + 5'-Phosphoribosylglycinamide <=> ADP + Orthophosphate + 5'-Phosphoribosyl-N-formylglycinamide (R06974, EC 6.3.1.21). Catalysed by phosphoribosylglycinamide formyltransferase 2: purT (KS03_105).
(4) 5'-Phosphoribosyl-N-formylglycinamide => 2-(Formamido)-N1-(5'-phosphoribosyl)acetamidine. ATP + 5'-Phosphoribosyl-N-formylglycinamide + L-Glutamine + H2O <=> ADP + Orthophosphate + 2-(Formamido)-N1-(5'-phosphoribosyl)acetamidine + L-Glutamate (R04463, EC 6.3.5.3). Catalysed by phosphoribosylformylglycinamidine synthase: purL (KS03_2328).
(5) 2-(Formamido)-N1-(5'-phosphoribosyl)acetamidine => Aminoimidazole ribotide. ATP + 2-(Formamido)-N1-(5'-phosphoribosyl)acetamidine <=> ADP + Orthophosphate + Aminoimidazole ribotide (R04208, EC 6.3.3.1). Catalysed by phosphoribosylformylglycinamidine cyclo-ligase: purM (KS03_1572).
(6) Aminoimidazole ribotide => 5-Carboxyamino-1-(5-phospho-D-ribosyl)imidazole. ATP + Aminoimidazole ribotide + HCO3- <=> ADP + Orthophosphate + 5-Carboxyamino-1-(5-phospho-D-ribosyl)imidazole (R07404, EC 6.3.4.18). Catalysed by 5-(carboxyamino)imidazole ribonucleotide synthase: purK (KS03_424).
(7) 5-Carboxyamino-1-(5-phospho-D-ribosyl)imidazole <=> 1-(5-Phospho-D-ribosyl)-5-amino-4-imidazolecarboxylate (R07405, EC 5.4.99.18). Catalysed by 5-(carboxyamino)imidazole ribonucleotide mutase: purE (KS03_425).
(8) 1-(5-Phospho-D-ribosyl)-5-amino-4-imidazolecarboxylate <=> 1-(5'-Phosphoribosyl)-5-amino-4-(N-succinocarboxamide)-imidazole. ATP + 1-(5-Phospho-D-ribosyl)-5-amino-4-imidazolecarboxylate + L-Aspartate <=> ADP + Orthophosphate + 1-(5'-Phosphoribosyl)-5-amino-4-(N-succinocarboxamide)-imidazole (R04591, EC 6.3.2.6). Catalysed by phosphoribosylaminoimidazole-succinocarboxamide synthase: purC (KS03_426).
(9) 1-(5'-Phosphoribosyl)-5-amino-4-(N-succinocarboxamide)-imidazole <=> 1-(5'-Phosphoribosyl)-5-amino-4-imidazolecarboxamide. 1-(5'-Phosphoribosyl)-5-amino-4-(N-succinocarboxamide)-imidazole <=> Fumarate + 1-(5'-Phosphoribosyl)-5-amino-4-imidazolecarboxamide (R04559, EC 4.3.2.2). Catalysed by adenylosuccinate lyase: purB (KS03_1486).
(10) 1-(5'-Phosphoribosyl)-5-amino-4-imidazolecarboxamide => 1-(5'-Phosphoribosyl)-5-formamido-4-imidazolecarboxamide. 10-Formyltetrahydrofolate + 1-(5'-Phosphoribosyl)-5-amino-4-imidazolecarboxamide <=> Tetrahydrofolate + 1-(5'-Phosphoribosyl)-5-formamido-4-imidazolecarboxamide (R04560, EC 2.1.2.3). Catalysed by phosphoribosylaminoimidazolecarboxamide formyltransferase / IMP cyclohydrolase: purH (KS03_1510).
(11) 1-(5'-Phosphoribosyl)-5-formamido-4-imidazolecarboxamide <=> IMP. IMP + H2O <=> 1-(5'-Phosphoribosyl)-5-formamido-4-imidazolecarboxamide (R01127, EC 3.5.4.10). Catalysed by phosphoribosylaminoimidazolecarboxamide formyltransferase / IMP cyclohydrolase: purH.

[Adenine ribonucleotide degradation, AMP => Urate (module M00958, complete in this genome)]
(1) AMP => IMP. Reaction R00181.
(2) IMP => Inosine. IMP + H2O <=> Inosine + Orthophosphate (R01126, EC 3.1.3.5). Catalysed by 5'/3'-nucleotidase: surE (KS03_2407).
(3) From the substrate of step 1: AMP => Adenosine. AMP + H2O <=> Adenosine + Orthophosphate (R00183, EC 3.1.3.5). Catalysed by 5'/3'-nucleotidase: surE.
(4) Adenosine => Inosine. Adenosine + H2O <=> Inosine + Ammonia (R01560, EC 3.5.4.4). Catalysed by purine-nucleoside/S-methyl-5'-thioadenosine phosphorylase / adenosine deaminase: KS03_2438.
(5) Inosine <=> Hypoxanthine. Inosine + Orthophosphate <=> Hypoxanthine + alpha-D-Ribose 1-phosphate (R01863, EC 2.4.2.1). Catalysed by purine-nucleoside/S-methyl-5'-thioadenosine phosphorylase / adenosine deaminase: KS03_2438.
(6) Hypoxanthine => Xanthine. Hypoxanthine + NAD+ + H2O <=> Xanthine + NADH + H+ (R01768, EC 1.17.1.4). Catalysed by xanthine dehydrogenase small subunit: xdhA (KS03_1628); xanthine dehydrogenase large subunit: xdhB (KS03_1629).
(7) Xanthine => Urate. Xanthine + NAD+ + H2O <=> Urate + NADH + H+ (R02103, EC 1.17.1.4). Catalysed by xanthine dehydrogenase small subunit: xdhA; xanthine dehydrogenase large subunit: xdhB.

[Guanine ribonucleotide biosynthesis, IMP => GDP,GTP (module M00050, complete in this genome)]
(1) IMP => Xanthosine 5'-phosphate. IMP + NAD+ + H2O <=> Xanthosine 5'-phosphate + NADH + H+ (R01130, EC 1.1.1.205). Catalysed by IMP dehydrogenase: guaB (KS03_2259).
(2) Xanthosine 5'-phosphate => GMP. ATP + Xanthosine 5'-phosphate + Ammonia <=> AMP + Diphosphate + GMP (R01230, EC 6.3.5.2). Catalysed by GMP synthase (glutamine-hydrolysing): guaA (KS03_2261), KS03_960. Alternatively: ATP + Xanthosine 5'-phosphate + L-Glutamine + H2O <=> AMP + Diphosphate + GMP + L-Glutamate (R01231, EC 6.3.5.2). Catalysed by GMP synthase (glutamine-hydrolysing): guaA, KS03_960.
(3) GMP <=> GDP. ATP + GMP <=> ADP + GDP (R00332, EC 2.7.4.8). Catalysed by guanylate kinase: gmk (KS03_1760).
(4) GDP <=> GTP. ATP + GDP <=> ADP + GTP (R00330, EC 2.7.4.6). Catalysed by nucleoside-diphosphate kinase: KS03_2415.

[Adenine ribonucleotide biosynthesis, IMP => ADP,ATP (module M00049, complete in this genome)]
(1) IMP => N6-(1,2-Dicarboxyethyl)-AMP. GTP + IMP + L-Aspartate <=> GDP + Orthophosphate + N6-(1,2-Dicarboxyethyl)-AMP (R01135, EC 6.3.4.4). Catalysed by adenylosuccinate synthase: purA (KS03_2429).
(2) N6-(1,2-Dicarboxyethyl)-AMP => AMP. N6-(1,2-Dicarboxyethyl)-AMP <=> Fumarate + AMP (R01083, EC 4.3.2.2). Catalysed by adenylosuccinate lyase: purB.
(3) AMP <=> ADP. ATP + AMP <=> 2 ADP (R00127, EC 2.7.4.3). Catalysed by adenylate kinase: adk (KS03_363).
(4) ADP <=> ATP. ATP + NDP <=> ADP + Nucleoside triphosphate (R00331, EC 2.7.4.6). Catalysed by nucleoside-diphosphate kinase: KS03_2415.

[Deoxyribonucleotide biosynthesis, ADP/GDP/CDP/UDP => dATP/dGTP/dCTP/dUTP (module M00053, complete in this genome)]
(1) ADP => dADP. dADP + Thioredoxin disulfide + H2O <=> Thioredoxin + ADP (R02017, EC 1.17.4.1). Catalysed by ribonucleoside-diphosphate reductase alpha chain: KS03_1428; ribonucleoside-diphosphate reductase beta chain: KS03_1429, KS03_5382.
(2) dADP <=> dATP. ATP + dADP <=> ADP + dATP (R01137, EC 2.7.4.6). Catalysed by nucleoside-diphosphate kinase: KS03_2415.
(3) New starting compound: GDP => dGDP. dGDP + Thioredoxin disulfide + H2O <=> GDP + Thioredoxin (R02019, EC 1.17.4.1). Catalysed by ribonucleoside-diphosphate reductase alpha chain: KS03_1428; ribonucleoside-diphosphate reductase beta chain: KS03_1429, KS03_5382.
(4) dGDP <=> dGTP. ATP + dGDP <=> ADP + dGTP (R01857, EC 2.7.4.6). Catalysed by nucleoside-diphosphate kinase: KS03_2415.
(5) New starting compound: CDP => dCDP. dCDP + Thioredoxin disulfide + H2O <=> Thioredoxin + CDP (R02024, EC 1.17.4.1). Catalysed by ribonucleoside-diphosphate reductase alpha chain: KS03_1428; ribonucleoside-diphosphate reductase beta chain: KS03_1429, KS03_5382.
(6) dCDP => dCTP. ATP + dCDP <=> ADP + dCTP (R02326, EC 2.7.4.6). Catalysed by nucleoside-diphosphate kinase: KS03_2415.
(7) New starting compound: UDP => dUDP. dUDP + Thioredoxin disulfide + H2O <=> Thioredoxin + UDP (R02018, EC 1.17.4.1). Catalysed by ribonucleoside-diphosphate reductase alpha chain: KS03_1428; ribonucleoside-diphosphate reductase beta chain: KS03_1429, KS03_5382.
(8) dUDP => dUTP. ATP + dUDP <=> ADP + dUTP (R02331, EC 2.7.4.6). Catalysed by nucleoside-diphosphate kinase: KS03_2415.

[Guanine ribonucleotide degradation, GMP => Urate (module M00959, complete in this genome)]
(1) GMP => Guanosine. GMP + H2O <=> Guanosine + Orthophosphate (R01227, EC 3.1.3.5). Catalysed by 5'/3'-nucleotidase: surE.
(2) Guanosine <=> Guanine. Guanosine + Orthophosphate <=> Guanine + alpha-D-Ribose 1-phosphate (R02147, EC 2.4.2.1). Catalysed by purine-nucleoside/S-methyl-5'-thioadenosine phosphorylase / adenosine deaminase: KS03_2438.
(3) Guanine => Xanthine. Guanine + H2O <=> Xanthine + Ammonia (R01676, EC 3.5.4.3). Catalysed by guanine deaminase: guaD (KS03_1779).
(4) Xanthine => Urate. Reaction R02103 (xdhA, xdhB), as in step 7 of module M00958.

[Purine degradation, xanthine => urea (module M00546, partly present)]
(1) Xanthine => Urate. Reaction R02103 (xdhA, xdhB), as in step 7 of module M00958.
(2) Urate => 5-Hydroxyisourate. Reaction R02106 or R09514.
(3) 5-Hydroxyisourate => 5-Hydroxy-2-oxo-4-ureido-2,5-dihydro-1H-imidazole-5-carboxylate. 5-Hydroxyisourate + H2O <=> 5-Hydroxy-2-oxo-4-ureido-2,5-dihydro-1H-imidazole-5-carboxylate (R06601, EC 3.5.2.17). Catalysed by 5-hydroxyisourate hydrolase: uraH (KS03_2280).
(4) 5-Hydroxy-2-oxo-4-ureido-2,5-dihydro-1H-imidazole-5-carboxylate => (S)-Allantoin. 5-Hydroxy-2-oxo-4-ureido-2,5-dihydro-1H-imidazole-5-carboxylate <=> (S)-Allantoin + CO2 (R06604, EC 4.1.1.97). Catalysed by 2-oxo-4-hydroxy-4-carboxy-5-ureidoimidazoline decarboxylase: uraD (KS03_2275).
(5) (S)-Allantoin <=> Allantoate. (S)-Allantoin + H2O <=> Allantoate (R02425, EC 3.5.2.5). Catalysed by allantoinase: KS03_2274.
(6) Allantoate <=> Urea. Allantoate + H2O <=> (S)-Ureidoglycolate + Urea (R02422, EC 3.5.3.4). Catalysed by allantoicase: alc (KS03_1469), alc (KS03_2276).

[Further reactions]
D-Ribose 5-phosphate => 5-Phospho-alpha-D-ribose 1-diphosphate. ATP + D-Ribose 5-phosphate <=> AMP + 5-Phospho-alpha-D-ribose 1-diphosphate (R01049, EC 2.7.6.1). Catalysed by ribose-phosphate pyrophosphokinase: prs (KS03_589).
1-(5'-Phosphoribosyl)-5-amino-4-imidazolecarboxamide <=> 5-Amino-4-imidazolecarboxyamide. 1-(5'-Phosphoribosyl)-5-amino-4-imidazolecarboxamide + Diphosphate <=> 5-Amino-4-imidazolecarboxyamide + 5-Phospho-alpha-D-ribose 1-diphosphate (R04378, EC 2.4.2.7). Catalysed by adenine phosphoribosyltransferase: apt (KS03_570).
AMP => Adenine. AMP + H2O <=> Adenine + D-Ribose 5-phosphate (R00182, EC 3.2.2.4). Catalysed by AMP nucleosidase: amn (KS03_4324).
Adenine => Hypoxanthine. Adenine + H2O <=> Hypoxanthine + Ammonia (R01244, EC 3.5.4.2). Catalysed by adenine deaminase: add (KS03_1781).
Hypoxanthine => IMP. IMP + Diphosphate <=> Hypoxanthine + 5-Phospho-alpha-D-ribose 1-diphosphate (R01132, EC 2.4.2.8). Catalysed by hypoxanthine phosphoribosyltransferase: KS03_1423.
dAMP <=> dADP. ATP + dAMP <=> ADP + dADP (R01547, EC 2.7.4.3). Catalysed by adenylate kinase: adk.
dAMP <=> Deoxyadenosine. dAMP + H2O <=> Deoxyadenosine + Orthophosphate (R02088, EC 3.1.3.5). Catalysed by 5'/3'-nucleotidase: surE.
AMP <=> Adenine. AMP + Diphosphate <=> Adenine + 5-Phospho-alpha-D-ribose 1-diphosphate (R00190, EC 2.4.2.7). Catalysed by adenine phosphoribosyltransferase: apt.
Adenosine <=> AMP. ATP + Adenosine <=> ADP + AMP (R00185, EC 2.7.1.20). Catalysed by adenosine kinase: KS03_1432.
Adenosine <=> Adenine. Adenosine + Orthophosphate <=> Adenine + alpha-D-Ribose 1-phosphate (R01561, EC 2.4.2.1). Catalysed by purine-nucleoside/S-methyl-5'-thioadenosine phosphorylase / adenosine deaminase: KS03_2438.
Xanthine => Xanthosine 5'-phosphate. Xanthosine 5'-phosphate + Diphosphate <=> Xanthine + 5-Phospho-alpha-D-ribose 1-diphosphate (R02142, EC 2.4.2.8). Catalysed by hypoxanthine phosphoribosyltransferase: KS03_1423.
Xanthosine 5'-phosphate => Xanthosine. Xanthosine 5'-phosphate + H2O <=> Xanthosine + Orthophosphate (R02719, EC 3.1.3.5). Catalysed by 5'/3'-nucleotidase: surE.
(S)-Allantoin <=> (R)(-)-Allantoin (R03925, EC 5.1.99.3). Catalysed by allantoin racemase: KS03_2273.
Urea => HCO3- + Ammonia. Urea + 2 H2O <=> HCO3- + 2 Ammonia (R13420, EC 3.5.1.5). Catalysed by urease subunit alpha: ureC (KS03_1686); urease subunit beta: ureB (KS03_1687); urease subunit gamma: ureA (KS03_1688).
P1,P4-Bis(5'-adenosyl)tetraphosphate => ADP. P1,P4-Bis(5'-adenosyl)tetraphosphate + H2O <=> 2 ADP (R00125, EC 3.6.1.41). Catalysed by bis(5'-nucleosyl)-tetraphosphatase (symmetrical): apaH (KS03_1655).
3',5'-Cyclic AMP => AMP. 3',5'-Cyclic AMP + H2O <=> AMP (R00191, EC 3.1.4.53). Catalysed by 3',5'-cyclic-AMP phosphodiesterase: KS03_1978, KS03_4246.
Guanine => GMP. GMP + Diphosphate <=> Guanine + 5-Phospho-alpha-D-ribose 1-diphosphate (R01229, EC 2.4.2.8). Catalysed by hypoxanthine phosphoribosyltransferase: KS03_1423.
dGTP => dGMP. dGTP + H2O <=> dGMP + Diphosphate (R01855, EC 3.6.1.-). Catalysed by XTP/dITP diphosphohydrolase: rdgB (KS03_1757).
dGMP <=> Deoxyguanosine. dGMP + H2O <=> Deoxyguanosine + Orthophosphate (R01968, EC 3.1.3.5). Catalysed by 5'/3'-nucleotidase: surE.
dGMP <=> dGDP. ATP + dGMP <=> ADP + dGDP (R02090, EC 2.7.4.8). Catalysed by guanylate kinase: gmk.
N6-Succino-2-amino-2'-deoxyadenylate => dZMP. N6-Succino-2-amino-2'-deoxyadenylate <=> dZMP + Fumarate (R12851, EC 4.3.2.2). Catalysed by adenylosuccinate lyase: purB.
dZMP => dZDP. dZMP + ATP <=> dZDP + ADP (R12852, EC 2.7.4.8). Catalysed by guanylate kinase: gmk.
dZDP => dZTP. dZDP + ATP <=> dZTP + ADP (R12853, EC 2.7.4.6). Catalysed by nucleoside-diphosphate kinase: KS03_2415.
dGTP => Deoxyguanosine. dGTP + H2O <=> Deoxyguanosine + Triphosphate (R01856, EC 3.1.5.1). Catalysed by dGTPase: dgt (KS03_1249).
GTP => Guanosine 3'-diphosphate 5'-triphosphate. ATP + GTP <=> AMP + Guanosine 3'-diphosphate 5'-triphosphate (R00429, EC 2.7.6.5). Catalysed by GTP pyrophosphokinase: KS03_2986; GTP diphosphokinase / guanosine-3',5'-bis(diphosphate) 3'-diphosphatase: KS03_1762.
Guanosine 3'-diphosphate 5'-triphosphate <=> Guanosine 3',5'-bis(diphosphate). Guanosine 3'-diphosphate 5'-triphosphate + H2O <=> Guanosine 3',5'-bis(diphosphate) + Orthophosphate (R03409, EC 3.6.1.11, 3.6.1.40). Catalysed by exopolyphosphatase / guanosine-5'-triphosphate,3'-diphosphate pyrophosphatase: KS03_2089.
Guanosine 3',5'-bis(diphosphate) <=> GDP. Guanosine 3',5'-bis(diphosphate) + H2O <=> GDP + Diphosphate (R00336, EC 3.1.7.2). Catalysed by GTP diphosphokinase / guanosine-3',5'-bis(diphosphate) 3'-diphosphatase: KS03_1762.
IDP <=> ITP. ATP + IDP <=> ADP + ITP (R00722, EC 2.7.4.6). Catalysed by nucleoside-diphosphate kinase: KS03_2415.
ITP => IMP. ITP + H2O <=> IMP + Diphosphate (R00720, EC 3.6.1.66). Catalysed by XTP/dITP diphosphohydrolase: rdgB.
ADP-ribose => D-Ribose 5-phosphate. ADP-ribose + H2O <=> AMP + D-Ribose 5-phosphate (R01054, EC 3.6.1.13, 3.6.1.-). Catalysed by ADP-ribose diphosphatase: KS03_22.
alpha-D-Ribose 1-phosphate <=> D-Ribose 5-phosphate (R01057, EC 5.4.2.2). Catalysed by phosphomannomutase / phosphoglucomutase: KS03_1679.
XTP => Xanthosine 5'-phosphate. XTP + H2O <=> Xanthosine 5'-phosphate + Diphosphate (R02720, EC 3.6.1.66). Catalysed by XTP/dITP diphosphohydrolase: rdgB.
dIDP <=> dITP. ATP + dIDP <=> ADP + dITP (R03530, EC 2.7.4.6). Catalysed by nucleoside-diphosphate kinase: KS03_2415.
dITP => 2'-Deoxyinosine 5'-phosphate. dITP + H2O <=> 2'-Deoxyinosine 5'-phosphate + Diphosphate (R03531, EC 3.6.1.66). Catalysed by XTP/dITP diphosphohydrolase: rdgB.
3'-AMP => Adenosine. 3'-AMP + H2O <=> Adenosine + Orthophosphate (R01562, EC 3.1.3.6). Catalysed by 5'/3'-nucleotidase: surE.
Guanosine 3'-phosphate => Guanosine. Guanosine 3'-phosphate + H2O <=> Guanosine + Orthophosphate (R02148, EC 3.1.3.6). Catalysed by 5'/3'-nucleotidase: surE.
Sulfate => Adenylyl sulfate. ATP + Sulfate <=> Diphosphate + Adenylyl sulfate (R00529, EC 2.7.7.4). Catalysed by sulfate adenylyltransferase subunit 1: cysN (KS03_286); sulfate adenylyltransferase subunit 2: cysD (KS03_287).
Adenylyl sulfate => 3'-Phosphoadenylyl sulfate. ATP + Adenylyl sulfate <=> ADP + 3'-Phosphoadenylyl sulfate (R00509, EC 2.7.1.25). Catalysed by adenylylsulfate kinase: cysC (KS03_3257), cysC (KS03_5913).

[Modules complete in this genome]
De novo purine biosynthesis, PRPP + glutamine => IMP (M00048)
Adenine ribonucleotide biosynthesis, IMP => ADP,ATP (M00049)
Guanine ribonucleotide biosynthesis, IMP => GDP,GTP (M00050)
Deoxyribonucleotide biosynthesis, ADP/GDP/CDP/UDP => dATP/dGTP/dCTP/dUTP (M00053)
PRPP biosynthesis, ribose-5P => PRPP (M00005)
Guanine ribonucleotide degradation, GMP => Urate (M00959)
Adenine ribonucleotide degradation, AMP => Urate (M00958)
